Organism: Bos taurus
Category: Metabolic

## Reactions and transport
1. NADH + Dihydroxyacetone phosphate + Hydrogen Ion => NAD + Glycerol 3-phosphate; catalysed by Glycerol-3-phosphate dehydrogenase [NAD(+)], cytoplasmic (GPD1)
2. Myristoleoyl-CoA + Glycerol 3-phosphate => Coenzyme A + LPA(14:1(9Z)/0:0); catalysed by Dihydroxyacetone phosphate acyltransferase (GNPAT)
3. Transport: LPA(14:1(9Z)/0:0) [Mitochondrial Outer Membrane] => LPA(14:1(9Z)/0:0) [Endoplasmic Reticulum Membrane]
4. gamma-Linolenoyl-CoA + LPA(14:1(9Z)/0:0) => Coenzyme A + PA(14:1(9Z)/18:3(6Z,9Z,12Z)); catalysed by 1-acyl-sn-glycerol-3-phosphate acyltransferase alpha (AGPAT1)
5. Water + PA(14:1(9Z)/18:3(6Z,9Z,12Z)) => DG(14:1(9Z)/18:3(6Z,9Z,12Z)/0:0) + Phosphate; catalysed by Lipin 1 (LPIN1)
6. Eicosapentaenoyl-CoA + DG(14:1(9Z)/18:3(6Z,9Z,12Z)/0:0) => Coenzyme A + TG(14:1(9Z)/18:3(6Z,9Z,12Z)/20:5(5Z,8Z,11Z,14Z,17Z)); catalysed by Diacylglycerol O-acyltransferase 1 (DGAT1)

## Linked pathways
Glycolysis via Dihydroxyacetone phosphate

## Proteins
Glycerol-3-phosphate dehydrogenase [NAD(+)], cytoplasmic (GPD1, Q5EA88); Dihydroxyacetone phosphate acyltransferase (GNPAT, A4IF87); Lipin 1 (LPIN1, E1BPE8); Diacylglycerol O-acyltransferase 1 (DGAT1, Q8MK44); 1-acyl-sn-glycerol-3-phosphate acyltransferase alpha (AGPAT1, Q95JH2)

## Metabolites
Coenzyme A; DG(14:1(9Z)/18:3(6Z,9Z,12Z)/0:0); Dihydroxyacetone phosphate; Eicosapentaenoyl-CoA; Glycerol 3-phosphate; Hydrogen Ion; LPA(14:1(9Z)/0:0); Myristoleoyl-CoA; NAD; NADH; PA(14:1(9Z)/18:3(6Z,9Z,12Z)); Phosphate; TG(14:1(9Z)/18:3(6Z,9Z,12Z)/20:5(5Z,8Z,11Z,14Z,17Z)); Water; gamma-Linolenoyl-CoA

## Summary
A triglyceride (TG, triacylglycerol, TAG, or triacylglyceride) is an ester derived from glycerol and three fatty acids. Triglycerides are the main constituents of body fat in humans and other animals, as well as vegetable fat. They are also present in the blood to enable the bidirectional transference of adipose fat and blood glucose from the liver, and are a major component of human skin oils (Wikipedia). De novo biosynthesis of triglycerides is also known as the phosphatidic acid pathway, and it is mainly associated with the liver and adipose tissue. All membrane-localized enzymes are coloured dark green in the image. First, dihydroxyacetone phosphate (or glycerone phosphate) from glycolysis is used by the cytosolic enzyme glycerol-3-phosphate dehydrogenase [NAD(+)] to synthesize sn-glycerol 3-phosphate. Second, the mitochondrial outer membrane enzyme glycerol-3-phosphate acyltransferase esterifies an acyl-group to the sn-1 position of sn-glycerol 3-phosphate to form 1-acyl-sn-glycerol 3-phosphate (lysophosphatidic acid or LPA). The next three steps are localized to the endoplasmic reticulum membrane. The enzyme 1-acyl-sn-glycerol-3-phosphate acyltransferase converts LPA into phosphatidic acid (1,2-diacyl-sn-glycerol 3-phosphate) by esterifying an acyl-group to the sn-2 position of the glycerol backbone. Next, magnesium-dependent phosphatidate phosphatase catalyzes the conversion of phosphatidic acid into diacylglycerol. Last, the enzyme diacylglycerol O-acyltransferase synthesizes triacylglycerol from diacylglycerol and a fatty acyl-CoA.

Pathway: De Novo Triacylglycerol Biosynthesis TG(14:1(9Z)/18:3(6Z,9Z,12Z)/20:5(5Z,8Z,11Z,14Z,17Z)) (SMP0073293, PW074309)